Alanine and Aspartate Metabolism in Escherichia coli (genome 562.13753)
Subsystem of BiGGr 562_13753, a genome-scale metabolic model of Escherichia coli (genome 562.13753). It holds 8 reactions and 12 genes.
The model file names no subsystems; reactions are grouped by the subsystem or pathway that their identifiers have in BiGG, VMH, KEGG or MetaCyc, so a group may be only a fragment of its pathway.

1. alanine racemase, EC 5.1.1.1
   L-alanine ⇌ D-alanine  (cytosol)
   Genes: MAILLFGJ_01676 or MAILLFGJ_00056
   Rhea 20249

2. L-alanine transaminase, EC 2.6.1.2
   2-oxoglutarate(2-) + L-alanine ⇌ L-glutamate(1-) + pyruvate  (cytosol)
   Genes: MAILLFGJ_02915 or MAILLFGJ_02991
   Rhea 19453

3. aspartate transaminase, EC 2.6.1.1
   2-oxoglutarate(2-) + L-aspartate(1-) ⇌ L-glutamate(1-) + oxaloacetate(2-)  (cytosol)
   Genes: MAILLFGJ_01442 or MAILLFGJ_00057
   Rhea 21824

4. L-asparaginase, EC 3.5.1.1, 3.5.1.38, 3.5.5.4
   L-asparagine + water → L-aspartate(1-) + ammonium  (periplasm)
   Genes: MAILLFGJ_03676
   Rhea 21016

5. L-aspartase, EC 4.3.1.1
   L-aspartate(1-) → fumarate(2-) + ammonium  (cytosol)
   Genes: MAILLFGJ_00146
   Rhea 16601

6. L-asparaginase, EC 3.5.1.1, 3.5.1.38, 3.5.5.4
   L-asparagine + water → L-aspartate(1-) + ammonium  (cytosol)
   Genes: MAILLFGJ_02312 or MAILLFGJ_01342
   Rhea 21016

7. asparagine synthetase, EC 6.3.1.1, 6.3.5.4
   L-aspartate(1-) + ATP(4-) + ammonium → adenosine 5'-monophosphate(2-) + L-asparagine + hydron + diphosphate(3-)  (cytosol)
   Genes: MAILLFGJ_04485 or MAILLFGJ_01190
   Rhea 11372

8. asparagine synthase (glutamine-hydrolysing), EC 6.3.5.4
   L-aspartate(1-) + ATP(4-) + L-glutamine + water → adenosine 5'-monophosphate(2-) + L-asparagine + L-glutamate(1-) + hydron + diphosphate(3-)  (cytosol)
   Genes: MAILLFGJ_01190
   Rhea 12228